Model Exported from COBRA Toolbox (emilpaulitz/PCM): MetaCyc:methylerythritol phosphate pathway I
Organism: an organism or community that the file does not name
12 reactions and 8 genes.

1. CDP-ME_kinase (CDPMEK_h), EC 2.7.1.148
   Adenosine 5-triphosphate + 4-Cytidine_5-diphospho-2-C-methyl-D-erythritol => Adenosine 5-diphosphate + H+, proton + 2-Phospho-4-cytidine_5-diphospho-2-C-methyl-D-erythritol  (chloroplast)
   Genes: ATJea_2G26220

2. 1-deoxy-D-xylulose-5-phosphate_isomeroreductase (reversible) (DXPRI_h_REV), EC 1.1.1.267
   NADPH + H+, proton + 1-Deoxy-D-xylulose_5-phosphate => NADP+ + 2-C-Methyl-D-erythritol_4-phosphate  (chloroplast)
   Genes: ATJea_5G61500

3. 1-deoxy-D-xylulose-5-phosphate_isomeroreductase (DXPRI_h), EC 1.1.1.267
   NADP+ + 2-C-Methyl-D-erythritol_4-phosphate => NADPH + H+, proton + 1-Deoxy-D-xylulose_5-phosphate  (chloroplast)
   Genes: ATJea_5G61500

4. 1-deoxy-D-xylulose-5-phosphate_synthase (DXS_h_EXP_1), EC 2.2.1.7
   Pyruvate + H+, proton + Glyceraldehyde 3-phosphate => 1-Deoxy-D-xylulose_5-phosphate + CO2, carbon dioxide  (chloroplast)
   Genes: ATJea_3G30710

5. 1-deoxy-D-xylulose-5-phosphate_synthase (DXS_h_EXP_2), EC 2.2.1.7
   Pyruvate + H+, proton + Glyceraldehyde 3-phosphate => 1-Deoxy-D-xylulose_5-phosphate + CO2, carbon dioxide  (chloroplast)
   Genes: ATJea_4G22670

6. 2-C-methyl-D-erythritol 4-phosphate cytidylyltransferase (MEPCT_h), EC 2.7.7.60
   H+, proton + 2-C-Methyl-D-erythritol_4-phosphate + Cytidine triphosphate => Diphosphate, Pyrophosphate + 4-Cytidine_5-diphospho-2-C-methyl-D-erythritol  (chloroplast)
   Genes: ATJea_2G11410

7. 2-C-methyl-D-erythritol_4-phosphate_cytidylyltransferase (reversible) (MEPCT_h_REV), EC 2.7.7.60
   Diphosphate, Pyrophosphate + 4-Cytidine_5-diphospho-2-C-methyl-D-erythritol => H+, proton + 2-C-Methyl-D-erythritol_4-phosphate + Cytidine triphosphate  (chloroplast)
   Genes: ATJea_2G11410

8. 2-Phospho-4-(cytidine 5'-diphospho)-2-C-methyl-D-erythritol CMP-lyase (cyclizing) (R05637), EC 4.6.1.12
   2-Phospho-4-cytidine_5-diphospho-2-C-methyl-D-erythritol => 2-C-Methyl-D-erythritol 2 4-cyclodiphosphate + Cytidine 5-monophosphate  (chloroplast)
   Genes: ATJea_1G56920

9. isopentenyl-diphosphate Delta3-Delta2-isomerase (R01123_EXP_1), EC 5.3.3.2
   [PR0101] Isopentenyl_diphosphate => Dimethylallyl_diphosphate  (chloroplast)
   Genes: ATJea_3G11860

10. isopentenyl-diphosphate Delta3-Delta2-isomerase (reversible) (R01123_REV_EXP_1), EC 5.3.3.2
   Dimethylallyl_diphosphate => [PR0101] Isopentenyl_diphosphate  (chloroplast)
   Genes: ATJea_3G11860

11. isopentenyl-diphosphate Delta3-Delta2-isomerase (R01123_EXP_2), EC 5.3.3.2
   [PR0101] Isopentenyl_diphosphate => Dimethylallyl_diphosphate  (chloroplast)
   Genes: ATJea_5G24210

12. isopentenyl-diphosphate Delta3-Delta2-isomerase (reversible) (R01123_REV_EXP_2), EC 5.3.3.2
   Dimethylallyl_diphosphate => [PR0101] Isopentenyl_diphosphate  (chloroplast)
   Genes: ATJea_5G24210